Starch and sucrose metabolism in Salmonella enterica subsp enterica serovar Typhimurium str STm9
Subsystem of AGORA2 Salmonella enterica subsp enterica serovar Typhimurium str STm9, a genome-scale metabolic model of Salmonella enterica subsp enterica serovar Typhimurium str STm9, version 2.01. It holds 24 reactions and 26 genes.

1. Amylomaltase (maltotriose) (AMALT1), EC 2.4.1.25
   Maltose + maltotriose -> D-glucose + Maltotetraose  (cytosol)
   Genes: B577_RS47890

2. beta-glucosidase (methyl-alpha-D-glucoside) (MADGBG), EC 3.2.1.21
   H2O + alpha-Methyl-D-glucoside <-> D-glucose + methanol  (cytosol)
   Genes: B577_RS46645 or WP_000871560.1

3. beta-glucosidase (MBDGBG), EC 3.2.1.21
   H2O + beta-Methylglucoside <-> D-glucose + methanol  (cytosol)
   Genes: B577_RS46645 or WP_000871560.1

4. Sucrose:sucrose 1F-beta-D-fructosyltransferase (S1FBFRCTSLT)
   2 Sucrose <-> 1F-beta-D-Fructosylsucrose + D-glucose  (cytosol)
   Genes: WP_000191399.1 or B577_RS49315

5. Amylomaltase (maltotetraose) (AMALT2), EC 2.4.1.25
   Maltose + Maltotetraose -> D-glucose + maltopentaose  (cytosol)
   Genes: B577_RS47890

6. Amylomaltase (maltopentaose) (AMALT3), EC 2.4.1.25
   Maltose + maltopentaose -> D-glucose + Maltohexaose  (cytosol)
   Genes: B577_RS47890

7. Amylomaltase (maltohexaose) (AMALT4), EC 2.4.1.25
   Maltose + Maltohexaose -> D-glucose + maltoheptaose  (cytosol)
   Genes: B577_RS47890

8. Maltodextrin phosphorylase (maltoheptaose) (MLTP3), EC 2.4.1.1
   maltoheptaose + phosphate <-> D-Glucose 1-phosphate + Maltohexaose  (cytosol)
   Genes: B577_RS47885 or WP_000082246.1

9. 3 phospho D glyceroyl phosphate alpha D glucose 1 phosphate 6 phosphotransferase (G16BPS)
   3-Phospho-D-glyceroyl phosphate + D-Glucose 1-phosphate <-> 3-Phospho-D-glycerate + Alpha-D-Glucose 1,6-bisphosphate  (cytosol)
   Genes: B577_RS34560

10. Glucose-1-phosphate cytidylyltransferase (EC 2.7.7.33) (G1PCT)
   CTP + D-Glucose 1-phosphate + H+ <-> CDPglucose + Diphosphate  (cytosol)
   Genes: B577_RS48630 or WP_000648784.1

11. Maltodextrin phosphorylase (maltopentaose) (MLTP1), EC 2.4.1.1
   maltopentaose + phosphate <-> D-Glucose 1-phosphate + Maltotetraose  (cytosol)
   Genes: WP_000082246.1 or B577_RS47885

12. Maltodextrin phosphorylase (maltohexaose) (MLTP2), EC 2.4.1.1
   Maltohexaose + phosphate <-> D-Glucose 1-phosphate + maltopentaose  (cytosol)
   Genes: B577_RS47885 or WP_000082246.1

13. 1,4-beta-D-Glucan glucohydrolase (BGLA), EC 3.2.1.21
   cellobiose + H2O -> 2 D-glucose  (cytosol)
   Genes: B577_RS46645 or WP_000871560.1

14. beta-glucoside kinase, cellobiose kinase (CELLBK)
   ATP + cellobiose -> 6-Phospho-beta-D-glucosyl-(1,4)-D-glucose + ADP + H+  (cytosol)
   Genes: WP_001257342.1 or B577_RS44745

15. glycogen synthase (ADPGlc) (GLCS1), EC 2.4.1.21
   ADP alpha-D-glucoside(2-) -> ADP + Glycogen + H+  (cytosol)
   Genes: B577_RS47790

16. glycogen phosphorylase (GLCP)
   Glycogen + phosphate -> D-Glucose 1-phosphate  (cytosol)
   Genes: (B577_RS47885 or WP_000082246.1) or (B577_RS47795 or WP_000993428.1)

17. Alpha-Glucosidase (MALT), EC 3.2.1.20
   H2O + Maltose -> 2 D-glucose  (cytosol)
   Genes: WP_001087041.1 or B577_RS36645

18. maltose-6-phosphate hydrolase (MALT6PH), EC 3.2.1.122
   H2O + Maltose 6-phosphate -> D-Glucose 6-phosphate + D-glucose  (cytosol)

19. alpha,alpha-trehalose-phosphate synthase (UDP-forming) (TRE6PS), EC 2.4.1.15
   D-Glucose 6-phosphate + UDPglucose -> H+ + alpha,alpha-Trehalose 6-phosphate + UDP  (cytosol)
   Genes: B577_RS39100

20. trehalose-6-phosphate hydrolase (TRE6PH), EC 3.2.1.93
   H2O + alpha,alpha-Trehalose 6-phosphate -> D-Glucose 6-phosphate + D-glucose  (cytosol)
   Genes: B577_RS33025

21. trehalose-phosphatase (TRE6PP), EC 3.1.3.12
   H2O + alpha,alpha-Trehalose 6-phosphate -> phosphate + Trehalose  (cytosol)
   Genes: B577_RS39095

22. Alpha, Alpha-Trehalase (TREH), EC 3.2.1.28
   H2O + Trehalose -> 2 D-glucose  (cytosol)
   Genes: (B577_RS49605 or WP_000934257.1) or B577_RS47470

23. maltose O-acetyltransferase (MALTATr), EC 2.3.1.79
   Acetyl-CoA + Maltose <-> Acetyl-maltose + CoA  (cytosol)
   Genes: WP_001278792.1 or B577_RS36295

24. UDPglucose Pyrophosphohydrolase (UDPGP), EC 3.6.1.45, 3.6.1.8, 3.6.1.9
   H2O + UDPglucose -> D-Glucose 1-phosphate + 2 H+ + UMP  (cytosol)
   Genes: B577_RS36185

Genes: B577_RS47890, B577_RS46645, WP_000871560.1, WP_001257342.1, B577_RS44745, B577_RS34560, B577_RS48630, WP_000648784.1, B577_RS47885, WP_000082246.1, B577_RS47795, WP_000993428.1, B577_RS47790, WP_001087041.1, B577_RS36645, WP_001278792.1, B577_RS36295, WP_000191399.1, B577_RS49315, B577_RS33025, B577_RS39095, B577_RS39100, B577_RS49605, WP_000934257.1, B577_RS47470, B577_RS36185